A KEGG organism pathway
Organism: Synechococcus elongatus PCC6301 (Prokaryotes > Bacteria > Cyanobacteriota > Synechococcus)
The steps and any description are KEGG's general ones. This genome's genes are matched to them by orthology.

Reactions
- Daidzin => Daidzein. Daidzin + H2O <=> Daidzein + beta-D-Glucose (R13051, EC 3.2.1.21). Catalysed by beta-glucosidase: bgl (syc1159_d).
- Genistin => Genistein. Genistin + H2O <=> Genistein + beta-D-Glucose (R13052, EC 3.2.1.21). Catalysed by beta-glucosidase: bgl.
- Isoquercitrin => Quercetin. Isoquercitrin + H2O <=> Quercetin + beta-D-Glucose (R13065, EC 3.2.1.21). Catalysed by beta-glucosidase: bgl.
- Naringenin 7-O-beta-D-glucoside => Naringenin. Naringenin 7-O-beta-D-glucoside + H2O <=> Naringenin + beta-D-Glucose (R13081, EC 3.2.1.21). Catalysed by beta-glucosidase: bgl.

Name of this pathway: Degradation of flavonoids - Synechococcus elongatus PCC6301
KEGG pathway syc00946
Class: Metabolism > Biosynthesis of other secondary metabolites
